189518.3 (emmamglass/PATHGENN): Glutathione metabolism
Organism: Leptospira interrogans serovar Lai str. 56601
9 reactions and 11 genes.
The model file names no subsystems; reactions are grouped by the subsystem or pathway that their identifiers have in BiGG, VMH, KEGG or MetaCyc, so a group may be only a fragment of its pathway.
The model names genes by KEGG entries, such as lil:LA_1007. These are probably homologs, not this organism's own genes.

1. GLUTATHIONE PEROXIDASE 6, EC 1.11.1.9
   H2O2 + 2 GSH => 2 H2O + Oxidized glutathione  (cytosol)
   Genes: lil:LA_1007 or lis:LIL_13546

2. Isocitrate Dehydrogenase (Nadp+), EC 1.1.1.42
   NADP + Isocitrate => NADPH + CO2 + 2-Oxoglutarate  (cytosol)
   Genes: lil:LA_4171 or lil:LA_4067

3. (5-Glutamyl)-peptide:amino-acid 5-glutamyltransferase, EC 2.3.2.2
   R-S-Glutathione + H2O <=> R-S-Cysteinylglycine + L-Glutamate  (cytosol)
   Genes: lil:LA_2105

4. Glutathione Gamma-Glutamylaminopeptidase, EC 2.3.2.2, 3.4.19.13
   H2O + GSH <=> L-Glutamate + Cys-Gly  (cytosol)
   Genes: lil:LA_2105

5. Gamma-Glutamylcysteine Synthetase, EC 6.3.2.2
   ATP + L-Glutamate + L-Cysteine => gamma-Glutamylcysteine + ADP + Phosphate + H+  (cytosol)
   Genes: lil:LA_2106 or hcv:FTV88_0636

6. Glutathione:L-Amino-Acid 5-Glutamyltransferase, EC 2.3.2.2
   L-Amino acid + GSH <=> (5-L-Glutamyl)-L-amino acid + Cys-Gly  (cytosol)
   Genes: lil:LA_2105

7. L-cysteinylglycine dipeptidase, EC 3.4.11.1, 3.4.11.2, 3.4.11.23
   H2O + Cys-Gly <=> Glycine + L-Cysteine  (cytosol)
   Genes: lil:LA_3441 or lil:LA_1080

8. Cytosol Aminopeptidase, EC 3.4.11.1, 3.4.11.2, 3.4.11.23
   H2O + R-S-Cysteinylglycine <=> R-S-Alanine + Glycine  (cytosol)
   Genes: lil:LA_3441 or lil:LA_1080

9. S-adenosylmethioninamine:cadaverine 3-aminopropyltransferase, EC 2.5.1.16
   Cadaverine + S-Adenosylmethioninamine <=> Aminopropylcadaverine + H+ + 5-Methylthioadenosine  (cytosol)
   Genes: lil:LB_311 or lil:LA_3811

Genes: lil:LA_1007, lis:LIL_13546, lil:LA_4171, lil:LA_4067, lil:LA_2105, lil:LA_3441, lil:LA_1080, lil:LB_311, lil:LA_3811, lil:LA_2106, hcv:FTV88_0636